A KEGG organism pathway
Organism: Bacillus amyloliquefaciens DSM 7 (Prokaryotes > Bacteria > Bacilli > Bacillus)
Derived from the reference map by orthology, which does not show that the pathway is active here.

Reaction sequence 1 (genes listed for only part of it):
Step 1: GTP => Formamidopyrimidine nucleoside triphosphate. GTP + H2O <=> Formamidopyrimidine nucleoside triphosphate (R00428, EC 3.5.4.16). Catalysed by GTP cyclohydrolase IA: folEA (BAMF_2179).
Step 2: Formamidopyrimidine nucleoside triphosphate => 2,5-Diaminopyrimidine nucleoside triphosphate. Formamidopyrimidine nucleoside triphosphate + H2O <=> 2,5-Diaminopyrimidine nucleoside triphosphate + Formate (R05046, EC 3.5.4.16). Catalysed by GTP cyclohydrolase IA: folEA.
Step 3: 2,5-Diaminopyrimidine nucleoside triphosphate <=> 2,5-Diamino-6-(5'-triphosphoryl-3',4'-trihydroxy-2'-oxopentyl)-amino-4-oxopyrimidine (R05048, EC 3.5.4.16). Catalysed by GTP cyclohydrolase IA: folEA.
Step 4: 2,5-Diamino-6-(5'-triphosphoryl-3',4'-trihydroxy-2'-oxopentyl)-amino-4-oxopyrimidine => 7,8-Dihydroneopterin 3'-triphosphate. 7,8-Dihydroneopterin 3'-triphosphate + H2O <=> 2,5-Diamino-6-(5'-triphosphoryl-3',4'-trihydroxy-2'-oxopentyl)-amino-4-oxopyrimidine (R04639, EC 3.5.4.16). Catalysed by GTP cyclohydrolase IA: folEA.
Step 5: 7,8-Dihydroneopterin 3'-triphosphate => Dihydroneopterin phosphate. Reaction R04638. No gene is listed for this step.
Step 6: Dihydroneopterin phosphate => 7,8-Dihydroneopterin. Reaction R04621. No gene is listed for this step.
Alternative to steps 5-6: 7,8-Dihydroneopterin 3'-triphosphate => 7,8-Dihydroneopterin. 7,8-Dihydroneopterin 3'-triphosphate + 3 H2O <=> 7,8-Dihydroneopterin + 3 Orthophosphate (R04620, EC 3.1.3.1). Catalysed by alkaline phosphatase: phoA (BAMF_1037); alkaline phosphatase D: phoD (BAMF_0237).
Step 7: 7,8-Dihydroneopterin => 6-(Hydroxymethyl)-7,8-dihydropterin. 7,8-Dihydroneopterin <=> Glycolaldehyde + 6-(Hydroxymethyl)-7,8-dihydropterin (R03504, EC 4.1.2.25). Catalysed by 7,8-dihydroneopterin aldolase/epimerase/oxygenase: folB (BAMF_0078).
Step 8: 6-(Hydroxymethyl)-7,8-dihydropterin => 6-Hydroxymethyl-7,8-dihydropterin diphosphate. ATP + 6-(Hydroxymethyl)-7,8-dihydropterin <=> AMP + 6-Hydroxymethyl-7,8-dihydropterin diphosphate (R03503, EC 2.7.6.3). Catalysed by 2-amino-4-hydroxy-6-hydroxymethyldihydropteridine diphosphokinase: folK (BAMF_0079).
Step 9: From the product of step 7: 6-(Hydroxymethyl)-7,8-dihydropterin => Dihydropteroate. 6-(Hydroxymethyl)-7,8-dihydropterin + 4-Aminobenzoate <=> Dihydropteroate + H2O (R03066, EC 2.5.1.15). Catalysed by dihydropteroate synthase: sul (BAMF_0077).
Step 10: From the product of step 8: 6-Hydroxymethyl-7,8-dihydropterin diphosphate => Dihydropteroate. 6-Hydroxymethyl-7,8-dihydropterin diphosphate + 4-Aminobenzoate <=> Diphosphate + Dihydropteroate (R03067, EC 2.5.1.15). Catalysed by dihydropteroate synthase: sul.
Step 11: Dihydropteroate => Dihydrofolate. ATP + Dihydropteroate + L-Glutamate <=> ADP + Orthophosphate + Dihydrofolate (R02237, EC 6.3.2.12, 6.3.2.17). Catalysed by dihydrofolate synthase / folylpolyglutamate synthase: folC (BAMF_2614).
Step 12: Dihydrofolate <=> Tetrahydrofolate. Tetrahydrofolate + NAD+ <=> Dihydrofolate + NADH + H+ (R00936, EC 1.5.1.3). Catalysed by dihydrofolate reductase: dfrA (BAMF_2082). Alternatively: Tetrahydrofolate + NADP+ <=> Dihydrofolate + NADPH + H+ (R00939, EC 1.5.1.3). Catalysed by dihydrofolate reductase: dfrA.

Reaction sequence 2:
Step 1: GTP => Formamidopyrimidine nucleoside triphosphate. Reaction R00428 (folEA), as in step 1 of reaction sequence 1.
Step 2: Formamidopyrimidine nucleoside triphosphate => 2,5-Diaminopyrimidine nucleoside triphosphate. Reaction R05046 (folEA), as in step 2 of reaction sequence 1.
Step 3: 2,5-Diaminopyrimidine nucleoside triphosphate => 2,5-Diamino-6-(5'-triphosphoryl-3',4'-trihydroxy-2'-oxopentyl)-amino-4-oxopyrimidine. Reaction R05048 (folEA), as in step 3 of reaction sequence 1.
Step 4: 2,5-Diamino-6-(5'-triphosphoryl-3',4'-trihydroxy-2'-oxopentyl)-amino-4-oxopyrimidine => 7,8-Dihydroneopterin 3'-triphosphate. Reaction R04639 (folEA), as in step 4 of reaction sequence 1.
Step 5: 7,8-Dihydroneopterin 3'-triphosphate => 6-Carboxy-5,6,7,8-tetrahydropterin. 7,8-Dihydroneopterin 3'-triphosphate + H2O <=> 6-Carboxy-5,6,7,8-tetrahydropterin + Acetaldehyde + Triphosphate (R09959, EC 4.1.2.50). Catalysed by 6-pyruvoyltetrahydropterin/6-carboxytetrahydropterin synthase: queD (BAMF_1453).
Step 6: 6-Carboxy-5,6,7,8-tetrahydropterin => 7-Carboxy-7-carbaguanine. 6-Carboxy-5,6,7,8-tetrahydropterin <=> 7-Carboxy-7-carbaguanine + Ammonia (R10002, EC 4.3.99.3). Catalysed by 7-carboxy-7-deazaguanine synthase: queE (BAMF_1454).
Step 7: 7-Carboxy-7-carbaguanine => 7-Cyano-7-carbaguanine. 2 ATP + Ammonia + 7-Carboxy-7-carbaguanine <=> 2 AMP + 2 Diphosphate + 7-Cyano-7-carbaguanine (R09978, EC 6.3.4.20). Catalysed by 7-cyano-7-deazaguanine synthase: queC (BAMF_1452).
Step 8: 7-Cyano-7-carbaguanine => 7-Aminomethyl-7-carbaguanine. 7-Aminomethyl-7-carbaguanine + 2 NADP+ <=> 7-Cyano-7-carbaguanine + 2 NADPH + 2 H+ (R07605, EC 1.7.1.13). Catalysed by 7-cyano-7-deazaguanine reductase: queF (BAMF_1455).

Further reactions:
GTP => 2,5-Diamino-6-(5-phospho-D-ribosylamino)pyrimidin-4(3H)-one. GTP + 4 H2O <=> Formate + 2,5-Diamino-6-(5-phospho-D-ribosylamino)pyrimidin-4(3H)-one + 2 Orthophosphate (R00425, EC 3.5.4.25). Catalysed by 3,4-dihydroxy 2-butanone 4-phosphate synthase / GTP cyclohydrolase II: ribAB (BAMF_2225).
7,8-Dihydroneopterin 3'-triphosphate => 6-Pyruvoyltetrahydropterin. 7,8-Dihydroneopterin 3'-triphosphate <=> 6-Pyruvoyltetrahydropterin + Triphosphate (R04286, EC 4.2.3.12). Catalysed by 6-pyruvoyltetrahydropterin/6-carboxytetrahydropterin synthase: queD.
GTP => (8S)-3',8-Cyclo-7,8-dihydroguanosine 5'-triphosphate. GTP + S-Adenosyl-L-methionine + Reduced acceptor <=> (8S)-3',8-Cyclo-7,8-dihydroguanosine 5'-triphosphate + 5'-Deoxyadenosine + L-Methionine + Acceptor (R09394, EC 4.1.99.22). Catalysed by GTP 3',8-cyclase: moaA (BAMF_3508).
(8S)-3',8-Cyclo-7,8-dihydroguanosine 5'-triphosphate => Precursor Z. (8S)-3',8-Cyclo-7,8-dihydroguanosine 5'-triphosphate + H2O <=> Precursor Z + Diphosphate (R11372, EC 4.6.1.17). Catalysed by cyclic pyranopterin monophosphate synthase: moaC (BAMF_0533).
7,8-Dihydroneopterin => 7,8-Dihydroxanthopterin. 7,8-Dihydroneopterin + Oxygen <=> 7,8-Dihydroxanthopterin + Formate + Glycolaldehyde (R11037, EC 1.13.11.81). Catalysed by 7,8-dihydroneopterin aldolase/epimerase/oxygenase: folB.
7,8-Dihydroneopterin <=> 7,8-Dihydromonapterin (R11073, EC 5.1.99.8). Catalysed by 7,8-dihydroneopterin aldolase/epimerase/oxygenase: folB.
Dihydrofolate <=> Folate. Dihydrofolate + NAD+ <=> Folate + NADH + H+ (R02235, EC 1.5.1.3). Catalysed by dihydrofolate reductase: dfrA.
Folate => Tetrahydrofolate. Tetrahydrofolate + 2 NAD+ <=> Folate + 2 NADH + 2 H+ (R00937, EC 1.5.1.3). Catalysed by dihydrofolate reductase: dfrA.
Tetrahydrofolate <=> THF-L-glutamate. ATP + Tetrahydrofolate + L-Glutamate <=> ADP + Orthophosphate + THF-L-glutamate (R00942, EC 6.3.2.17). Catalysed by dihydrofolate synthase / folylpolyglutamate synthase: folC.
Folate => Tetrahydrofolate. Tetrahydrofolate + 2 NADP+ <=> Folate + 2 NADPH + 2 H+ (R00940, EC 1.5.1.3). Catalysed by dihydrofolate reductase: dfrA.
Dihydrofolate <=> Folate. Dihydrofolate + NADP+ <=> Folate + NADPH + H+ (R02236, EC 1.5.1.3). Catalysed by dihydrofolate reductase: dfrA.
7,8-Dihydrobiopterin => Tetrahydrobiopterin. Tetrahydrobiopterin + NADP+ <=> 7,8-Dihydrobiopterin + NADPH + H+ (R11765, EC 1.5.1.3). Catalysed by dihydrofolate reductase: dfrA.
4-Amino-4-deoxychorismate => 4-Aminobenzoate. 4-Amino-4-deoxychorismate <=> 4-Aminobenzoate + Pyruvate (R05553, EC 4.1.3.38). Catalysed by 4-amino-4-deoxychorismate lyase: pabC (BAMF_0076).
Chorismate => 4-Amino-4-deoxychorismate. Chorismate + 2 L-Glutamine + H2O <=> 4-Amino-4-deoxychorismate + 2 L-Glutamate + Ammonia (R12939, EC 2.6.1.123). Catalysed by 4-amino-4-deoxychorismate synthase (2-amino-4-deoxychorismate-forming) component II: pabA (BAMF_0075); 4-amino-4-deoxychorismate synthase (2-amino-4-deoxychorismate-forming) component I: pabB (BAMF_0074).
THF-polyglutamate <=> THF-polyglutamate. ATP + THF-polyglutamate(n) + L-Glutamate <=> ADP + Orthophosphate + THF-polyglutamate(n+1) (R04241, EC 6.3.2.17). Catalysed by dihydrofolate synthase / folylpolyglutamate synthase: folC.

Other genes on the map:
[EC:3.1.3.1]

This pathway is Folate biosynthesis - Bacillus amyloliquefaciens DSM 7.
KEGG pathway bao00790
Class: Metabolism > Metabolism of cofactors and vitamins

Modules complete in this genome:
Tetrahydrofolate biosynthesis, GTP => THF (M00126)
Molybdenum cofactor biosynthesis, GTP => molybdenum cofactor (M00880)
PreQ1 biosynthesis, GTP => 7-Aminomethyl-7-deazaguanine (M00988)
